# Cyanoamino acid metabolism - Limosilactobacillus reuteri subsp. reuteri JCM 1112
KEGG pathway lrf00460
Organism: Limosilactobacillus reuteri subsp. reuteri JCM 1112 (Prokaryotes > Bacteria > Bacilli > Limosilactobacillus)
Genes are placed on KEGG's reference pathway by orthology. The organism may not use every step.
Class: Metabolism > Metabolism of other amino acids

Reactions:
L-Aspartate => L-Asparagine. ATP + L-Aspartate + Ammonia <=> AMP + Diphosphate + L-Asparagine (R00483, EC 6.3.1.1). Catalysed by aspartate--ammonia ligase: LAR_1767.
L-Asparagine => L-Aspartate. L-Asparagine + H2O <=> L-Aspartate + Ammonia (R00485, EC 3.5.1.1). Catalysed by L-asparaginase: LAR_1782.
Glycine <=> L-Serine. 5,10-Methylenetetrahydrofolate + Glycine + H2O <=> Tetrahydrofolate + L-Serine (R00945, EC 2.1.2.1). Catalysed by glycine hydroxymethyltransferase: LAR_0445.
